Galactose metabolism in Mycobacterium kyorinense
Subsystem of 487514.18 (emmamglass/ProbioticsAndWomensHealth), a genome-scale metabolic model of Mycobacterium kyorinense. It holds 8 reactions and 20 genes.
The model file names no subsystems; reactions are grouped by the subsystem or pathway that their identifiers have in BiGG, VMH, KEGG or MetaCyc, so a group may be only a fragment of its pathway.
The model names genes by KEGG entries, such as mnv:MNVI_32050. These are probably homologs, not this organism's own genes.

- UDP-glucose ⇌ UDP-galactose in the cytosol. 4-epimerase (EC 5.1.3.2), encoded by mnv:MNVI_32050 or mmal:CKJ54_02105 or mtu:Rv0806c or tko:TK1004 or malg:MALG_05076 or dov:DSCO28_22000 or palb:EJC50_12285 or ery:CP97_12025 or mnv:MNVI_23130 or kfl:Kfla_2495 or ssyi:EKG83_15165 or mchi:AN480_02180 or msao:MYCSP_22155.
- UDP-galactose ⇌ UDP-D-galacto-1,4-furanose in the cytosol. UDP-D-galactopyranose furanomutase (EC 5.4.99.9), encoded by mnv:MNVI_15470.
- D-Galactose 1-phosphate + UDP-glucose ⇌ UDP-galactose + Glucose-1-phosphate in the cytosol. UDPglucose:alpha-D-galactose-1-phosphate uridylyltransferase (EC 2.7.7.12), encoded by mnv:MNVI_23920.
- Sucrose + H2O ⇌ D-Fructose + ALPHA-D-GLUCOSE in the cytosol. Sucrose Alpha-Glucohydrolase (EC 3.2.1.10, 3.2.1.20, 3.2.1.26), encoded by mnv:MNVI_01870 or dco:SAMEA4475696_1400.
- alpha-D-Galactose + NAD ⇌ D-Galactono-1,5-lactone + NADH + H+ in the cytosol. D-Galactose:NAD+ 1-oxidoreductase (EC 1.1.1.121), encoded by mcn:Mcup_0902.
- NADP + alpha-D-Galactose ⇌ NADPH + H+ + D-Galactono-1,5-lactone in the cytosol. D-Galactose:NADP+ 1-oxidoreductase (EC 1.1.1.120), encoded by mcn:Mcup_0902.
- D-Tagatose 6-phosphate + ATP ⇌ D-Tagatose 1,6-biphosphate + ADP + H+ in the cytosol. ATP:D-tagatose-6-phosphate 1-phosphotransferase (EC 2.7.1.11, 2.7.1.144, 2.7.1.56), encoded by mnv:MNVI_31080.
- Galactose + ATP ⇌ ADP + H+ + D-Galactose 1-phosphate in the cytosol. ATP:D-galactose 1-phosphotransferase (EC 2.7.1.6), encoded by mkn:MKAN_18975.

Genes: mnv:MNVI_32050, mmal:CKJ54_02105, mtu:Rv0806c, tko:TK1004, malg:MALG_05076, dov:DSCO28_22000, palb:EJC50_12285, ery:CP97_12025, mnv:MNVI_23130, kfl:Kfla_2495, ssyi:EKG83_15165, mchi:AN480_02180, msao:MYCSP_22155, mnv:MNVI_01870, dco:SAMEA4475696_1400, mnv:MNVI_15470, mcn:Mcup_0902, mnv:MNVI_23920, mnv:MNVI_31080, mkn:MKAN_18975